Butanoate metabolism in Escherichia coli 96 0932
Subsystem of AGORA2 Escherichia coli 96 0932, a genome-scale metabolic model of Escherichia coli 96 0932, version 2.01. It holds 8 reactions and 7 genes.

1. (S)-3-Hydroxybutanoyl-coa[c] 3-epimerase (3HBCOAE), EC 5.1.2.3
   (S)-3-hydroxybutanoyl-CoA(4-) <=> (R)-3-hydroxybutanoyl-CoA(4-)  (cytosol)
   Genes: (EC960932_RS09665 or EC960932_RS02255) or (EC960932_RS02255 or EC960932_RS09665)

2. Acetyl-CoA:acetoacetyl-CoA transferase, reversible (ACACCTr), EC 2.8.3.8
   Acetoacetyl-CoA + Acetate <=> Acetoacetate + Acetyl-CoA  (cytosol)
   Genes: EC960932_RS13690 and EC960932_RS13690

3. Acetyl-CoA:butyrate-CoA transferase, reversible (BUTCTr), EC 2.8.3.8
   Acetate + Butanoyl-CoA <=> Acetyl-CoA + Butyrate  (cytosol)
   Genes: EC960932_RS13690 and EC960932_RS13690

4. glutaryl-CoA dehydrogenase (GLUTCOADH2), EC 1.3.8.6
   FAD + glutaryl-CoA(5-) + H+ => crotonoyl-CoA(4-) + CO2 + FADH2  (cytosol)

5. acyl-CoA dehydrogenase (butanoyl-CoA) (ACOAD1), EC 1.3.8.1
   crotonoyl-CoA(4-) + H+ + NADH <=> Butanoyl-CoA + NAD+  (cytosol)
   Genes: EC960932_RS22210

6. malate decarboxylating oxidoreductase (decarboxylating) (MALDDH), EC 1.1.1.83
   D-Malate + NAD+ => CO2 + NADH + Pyruvate  (cytosol)
   Genes: EC960932_RS13160 and EC960932_RS13160

7. succinate-semialdehyde dehydrogenase (NAD), reversible (SSALxr), EC 1.2.1.16, 1.2.1.24
   H2O + NAD+ + Succinic semialdehyde <=> 2 H+ + NADH + Succinate  (cytosol)
   Genes: EC960932_RS14695

8. succinate-semialdehyde dehydrogenase (NADP), reversible (SSALyr), EC 1.2.1.16
   H2O + NADP+ + Succinic semialdehyde <=> 2 H+ + NADPH + Succinate  (cytosol)
   Genes: EC960932_RS08255